# Fatty acid degradation - Chloroflexus aurantiacus Y-400-fl
KEGG pathway chl00071
Organism: Chloroflexus aurantiacus Y-400-fl (Prokaryotes > Bacteria > Chloroflexota > Chloroflexus)
Projected from a reference pathway through KEGG orthologs, so not all of it need apply to this organism.
Class: Metabolism > Lipid metabolism

[beta-Oxidation (module M00087, partly present)]
(1) Palmitoyl-CoA => trans-Hexadec-2-enoyl-CoA. Reaction R01279. No gene is listed for this step.
(2) trans-Hexadec-2-enoyl-CoA <=> (S)-3-Hydroxyhexadecanoyl-CoA. (S)-3-Hydroxyhexadecanoyl-CoA <=> trans-Hexadec-2-enoyl-CoA + H2O (R04738, EC 4.2.1.17). Catalysed by enoyl-CoA hydratase: Chy400_0108.
(3) (S)-3-Hydroxyhexadecanoyl-CoA <=> 3-Oxopalmitoyl-CoA. (S)-3-Hydroxyhexadecanoyl-CoA + NAD+ <=> 3-Oxopalmitoyl-CoA + NADH + H+ (R04737, EC 1.1.1.35). Catalysed by 3-hydroxyacyl-CoA dehydrogenase: Chy400_3477.
(4) 3-Oxopalmitoyl-CoA <=> Tetradecanoyl-CoA + Acetyl-CoA. Tetradecanoyl-CoA + Acetyl-CoA <=> CoA + 3-Oxopalmitoyl-CoA (R03991, EC 2.3.1.16). Catalysed by acetyl-CoA acyltransferase: Chy400_3476.
(5) Tetradecanoyl-CoA => trans-Tetradec-2-enoyl-CoA. Reaction R03990. No gene is listed for this step.
(6) trans-Tetradec-2-enoyl-CoA <=> (S)-3-Hydroxytetradecanoyl-CoA. (S)-3-Hydroxytetradecanoyl-CoA <=> trans-Tetradec-2-enoyl-CoA + H2O (R04740, EC 4.2.1.17). Catalysed by enoyl-CoA hydratase: Chy400_0108.
(7) (S)-3-Hydroxytetradecanoyl-CoA <=> 3-Oxotetradecanoyl-CoA. (S)-3-Hydroxytetradecanoyl-CoA + NAD+ <=> 3-Oxotetradecanoyl-CoA + NADH (R04739, EC 1.1.1.35). Catalysed by 3-hydroxyacyl-CoA dehydrogenase: Chy400_3477.
(8) 3-Oxotetradecanoyl-CoA <=> Lauroyl-CoA + Acetyl-CoA. Lauroyl-CoA + Acetyl-CoA <=> CoA + 3-Oxotetradecanoyl-CoA (R03858, EC 2.3.1.16). Catalysed by acetyl-CoA acyltransferase: Chy400_3476.
(9) Lauroyl-CoA => 2-trans-Dodecenoyl-CoA. Reaction R03857. No gene is listed for this step.
(10) 2-trans-Dodecenoyl-CoA <=> (S)-3-Hydroxydodecanoyl-CoA. (S)-3-Hydroxydodecanoyl-CoA <=> 2-trans-Dodecenoyl-CoA + H2O (R04170, EC 4.2.1.17). Catalysed by enoyl-CoA hydratase: Chy400_0108.
(11) (S)-3-Hydroxydodecanoyl-CoA <=> 3-Oxododecanoyl-CoA. (S)-3-Hydroxydodecanoyl-CoA + NAD+ <=> 3-Oxododecanoyl-CoA + NADH + H+ (R04741, EC 1.1.1.35). Catalysed by 3-hydroxyacyl-CoA dehydrogenase: Chy400_3477.
(12) 3-Oxododecanoyl-CoA <=> Decanoyl-CoA + Acetyl-CoA. Decanoyl-CoA + Acetyl-CoA <=> CoA + 3-Oxododecanoyl-CoA (R04742, EC 2.3.1.16). Catalysed by acetyl-CoA acyltransferase: Chy400_3476.
(13) Decanoyl-CoA => trans-Dec-2-enoyl-CoA. Reaction R04754. No gene is listed for this step.
(14) trans-Dec-2-enoyl-CoA <=> (S)-Hydroxydecanoyl-CoA. (S)-Hydroxydecanoyl-CoA <=> trans-Dec-2-enoyl-CoA + H2O (R04744, EC 4.2.1.17). Catalysed by enoyl-CoA hydratase: Chy400_0108.
(15) (S)-Hydroxydecanoyl-CoA <=> 3-Oxodecanoyl-CoA. (S)-Hydroxydecanoyl-CoA + NAD+ <=> 3-Oxodecanoyl-CoA + NADH + H+ (R04743, EC 1.1.1.35). Catalysed by 3-hydroxyacyl-CoA dehydrogenase: Chy400_3477.
(16) 3-Oxodecanoyl-CoA <=> Octanoyl-CoA + Acetyl-CoA. Octanoyl-CoA + Acetyl-CoA <=> CoA + 3-Oxodecanoyl-CoA (R03778, EC 2.3.1.16). Catalysed by acetyl-CoA acyltransferase: Chy400_3476.
(17) Octanoyl-CoA => trans-Oct-2-enoyl-CoA. Reaction R03777. No gene is listed for this step.
(18) trans-Oct-2-enoyl-CoA <=> (S)-3-Hydroxyoctanoyl-CoA. (S)-3-Hydroxyoctanoyl-CoA <=> trans-Oct-2-enoyl-CoA + H2O (R04746, EC 4.2.1.17). Catalysed by enoyl-CoA hydratase: Chy400_0108.
(19) (S)-3-Hydroxyoctanoyl-CoA <=> 3-Oxooctanoyl-CoA. (S)-3-Hydroxyoctanoyl-CoA + NAD+ <=> 3-Oxooctanoyl-CoA + NADH + H+ (R04745, EC 1.1.1.35). Catalysed by 3-hydroxyacyl-CoA dehydrogenase: Chy400_3477.
(20) 3-Oxooctanoyl-CoA <=> Hexanoyl-CoA + Acetyl-CoA. Hexanoyl-CoA + Acetyl-CoA <=> CoA + 3-Oxooctanoyl-CoA (R04747, EC 2.3.1.16). Catalysed by acetyl-CoA acyltransferase: Chy400_3476.
(21) Hexanoyl-CoA => trans-Hex-2-enoyl-CoA. Hexanoyl-CoA + FAD <=> trans-Hex-2-enoyl-CoA + FADH2 (R04751, EC 1.3.8.1). Catalysed by butyryl-CoA dehydrogenase: Chy400_3415.
(22) trans-Hex-2-enoyl-CoA <=> (S)-Hydroxyhexanoyl-CoA. (S)-Hydroxyhexanoyl-CoA <=> trans-Hex-2-enoyl-CoA + H2O (R04749, EC 4.2.1.17). Catalysed by enoyl-CoA hydratase: Chy400_0108.
(23) (S)-Hydroxyhexanoyl-CoA <=> 3-Oxohexanoyl-CoA. (S)-Hydroxyhexanoyl-CoA + NAD+ <=> 3-Oxohexanoyl-CoA + NADH + H+ (R04748, EC 1.1.1.35). Catalysed by 3-hydroxyacyl-CoA dehydrogenase: Chy400_3477.
(24) 3-Oxohexanoyl-CoA <=> Butanoyl-CoA + Acetyl-CoA. Acetyl-CoA + Butanoyl-CoA <=> CoA + 3-Oxohexanoyl-CoA (R01177, EC 2.3.1.16, 2.3.1.9). Catalysed by acetyl-CoA C-acetyltransferase: Chy400_0249, Chy400_1584, Chy400_1673; acetyl-CoA acyltransferase: Chy400_3476.
(25) Butanoyl-CoA => Crotonoyl-CoA. Butanoyl-CoA + FAD <=> FADH2 + Crotonoyl-CoA (R01175, EC 1.3.8.1). Catalysed by butyryl-CoA dehydrogenase: Chy400_3415.
(26) Crotonoyl-CoA <=> (S)-3-Hydroxybutanoyl-CoA. (S)-3-Hydroxybutanoyl-CoA <=> Crotonoyl-CoA + H2O (R03026, EC 4.2.1.17). Catalysed by enoyl-CoA hydratase: Chy400_0108.
(27) (S)-3-Hydroxybutanoyl-CoA <=> Acetoacetyl-CoA. (S)-3-Hydroxybutanoyl-CoA + NAD+ <=> Acetoacetyl-CoA + NADH + H+ (R01975, EC 1.1.1.35). Catalysed by 3-hydroxyacyl-CoA dehydrogenase: Chy400_3477.
(28) Acetoacetyl-CoA <=> Acetyl-CoA. 2 Acetyl-CoA <=> CoA + Acetoacetyl-CoA (R00238, EC 2.3.1.16, 2.3.1.9). Catalysed by acetyl-CoA C-acetyltransferase: Chy400_0249, Chy400_1584, Chy400_1673; acetyl-CoA acyltransferase: Chy400_3476.

[Further reactions]
Hexadecanoic acid <=> Palmitoyl-CoA. ATP + Hexadecanoic acid + CoA <=> AMP + Palmitoyl-CoA + Diphosphate (R01280, EC 6.2.1.3). Catalysed by long-chain-fatty-acid---CoA ligase: Chy400_0728, Chy400_1173, Chy400_1187.
Glutaryl-CoA => Crotonoyl-CoA. Glutaryl-CoA + FAD <=> FADH2 + Crotonoyl-CoA + CO2 (R02487, EC 1.3.8.6). Catalysed by glutaryl-CoA dehydrogenase: Chy400_3838.
Primary alcohol <=> Aldehyde. Primary alcohol + NAD+ <=> Aldehyde + NADH + H+ (R00623, EC 1.1.1.1). Catalysed by alcohol dehydrogenase: Chy400_1218; alcohol dehydrogenase, propanol-preferring: Chy400_1218, Chy400_2455, Chy400_3043.

[Modules complete in this genome]
beta-Oxidation, acyl-CoA synthesis (M00086)
